Pathway: Bacterial chemotaxis - Dactylosporangium vinaceum NRRL B-16293
KEGG pathway dmat02030
Organism: Dactylosporangium vinaceum NRRL B-16293 (Prokaryotes > Bacteria > Actinomycetota > Dactylosporangium)
Derived from the reference map by orthology, which does not show that the pathway is active here.
Class: Cellular Processes > Cell motility

## Interactions and regulation (reference wiring, genes placed by orthology)
Key: -> activation, -| inhibition, => induced expression, =| repressed expression, --- binding, -+- dissociation, ..> indirect effect, -/- lost interaction, ... state change.
Dmats_29730 [cheA]/Dmats_41560 [cheA] -> cheB/Dmats_41540 [cheB] (phosphorylation)
cheB/Dmats_41540 [cheB] -> Dmats_41210 [mcp]/Dmats_42870 [mcp] (demethylation, inhibition)
Dmats_41210 [mcp]/Dmats_42870 [mcp] -> Dmats_29730 [cheA]/Dmats_41560 [cheA]
Dmats_29745 [cheR]/Dmats_41535 [cheR] -> Dmats_41210 [mcp]/Dmats_42870 [mcp] (methylation, inhibition)

## Genes
Dmats_29745: methyltransferase domain-containing protein [K00575; EC 2.1.1.80]
Dmats_41535: chemotaxis protein CheR [K00575; EC 2.1.1.80]
fliG (Dmats_41325): flagellar motor switch protein FliG [K02410]
fliN (Dmats_41390): flagellar motor switch protein FliN [K02417]
Dmats_41210: methyl-accepting chemotaxis protein [K03406]
Dmats_42870: methyl-accepting chemotaxis protein [K03406]
Dmats_29730: response regulator [K03407; EC 2.7.13.3]
Dmats_41560: chemotaxis protein CheW [K03407; EC 2.7.13.3]
Dmats_14765: chemotaxis protein CheX [K03409]
cheB (Dmats_29725): chemotaxis-specific protein-glutamate methyltransferase CheB [K03412; EC 3.1.1.61, 3.5.1.44]
Dmats_41540: chemotaxis response regulator protein-glutamate methylesterase [K03412; EC 3.1.1.61, 3.5.1.44]
